One subsystem of iNF517_reducedFVA_splitted (gabrieletaz/MINN), a genome-scale metabolic model of an organism or community that the file does not name: 22 reactions and 15 genes.
The model file names no subsystems; reactions are grouped by the subsystem or pathway that their identifiers have in BiGG, VMH, KEGG or MetaCyc, so a group may be only a fragment of its pathway.

1. CTP synthase (glutamine), EC 6.3.4.2
   ATP + L-Glutamine + H2O + UTP → ADP + CTP + L-Glutamate + 2 H+ + Phosphate  (cytosol)
   Genes: LLMG_RS02375

2. Glutamine phosphoribosyldiphosphate amidotransferase, EC 2.4.2.14
   L-Glutamine + H2O + 5-Phospho-alpha-D-ribose 1-diphosphate → L-Glutamate + Diphosphate + 5-Phospho-beta-D-ribosylamine  (cytosol)
   Genes: LLMG_RS04970

3. Phosphoribosylglycinamide synthase, EC 6.3.4.13
   ATP + Glycine + 5-Phospho-beta-D-ribosylamine → ADP + N1-(5-Phospho-D-ribosyl)glycinamide + H+ + Phosphate  (cytosol)
   Genes: LLMG_RS05075

4. Phosphoribosylglycinamide formyltransferase, EC 2.1.2.2
   10-Formyltetrahydrofolate + N1-(5-Phospho-D-ribosyl)glycinamide → N2-Formyl-N1-(5-phospho-D-ribosyl)glycinamide + H+ + 5,6,7,8-Tetrahydrofolate  (cytosol)

5. Phosphoribosylglycinamide formyltransferase, EC 2.1.2.2
   N2-Formyl-N1-(5-phospho-D-ribosyl)glycinamide + H+ + 5,6,7,8-Tetrahydrofolate → 10-Formyltetrahydrofolate + N1-(5-Phospho-D-ribosyl)glycinamide  (cytosol)

6. Phosphoribosylaminoimidazolecarboxamide formyltransferase, EC 2.1.2.3
   10-Formyltetrahydrofolate + 5-Amino-1-(5-Phospho-D-ribosyl)imidazole-4-carboxamide → 5-Formamido-1-(5-phospho-D-ribosyl)imidazole-4-carboxamide + 5,6,7,8-Tetrahydrofolate  (cytosol)

7. Phosphoribosylaminoimidazolecarboxamide formyltransferase, EC 2.1.2.3
   5-Formamido-1-(5-phospho-D-ribosyl)imidazole-4-carboxamide + 5,6,7,8-Tetrahydrofolate → 10-Formyltetrahydrofolate + 5-Amino-1-(5-Phospho-D-ribosyl)imidazole-4-carboxamide  (cytosol)

8. IMP cyclohydrolase, EC 2.1.2.3, 3.5.4.10
   5-Formamido-1-(5-phospho-D-ribosyl)imidazole-4-carboxamide → H2O + IMP  (cytosol)

9. Adenylosuccinate synthase, EC 6.3.4.4
   L-Aspartate + GTP + IMP → N6-(1,2-Dicarboxyethyl)-AMP + GDP + 2 H+ + Phosphate  (cytosol)
   Genes: LLMG_RS11055

10. Adenylsuccinate lyase, EC 4.3.2.2
   N6-(1,2-Dicarboxyethyl)-AMP → AMP + Fumarate  (cytosol)
   Genes: LLMG_RS04040

11. IMP dehydrogenase, EC 1.1.1.205
   H2O + IMP + NAD+ → H+ + NADH + Xanthosine 5'-phosphate  (cytosol)
   Genes: LLMG_RS01210

12. GMP synthase, EC 6.3.5.2
   ATP + L-Glutamine + H2O + Xanthosine 5'-phosphate → AMP + L-Glutamate + GMP + 2 H+ + Diphosphate  (cytosol)
   Genes: LLMG_RS05125

13. GMP reductase, EC 1.7.1.7
   GMP + 2 H+ + NADPH → IMP + NADP+ + Ammonium  (cytosol)
   Genes: LLMG_RS07130

14. IMP cyclohydrolase, EC 2.1.2.3, 3.5.4.10
   H2O + IMP → 5-Formamido-1-(5-phospho-D-ribosyl)imidazole-4-carboxamide  (cytosol)

15. Guanylate kinase  GMPdATP, EC 2.7.4.8
   DATP + GMP → DADP + GDP  (cytosol)

16. Guanylate kinase  GMPdATP, EC 2.7.4.8
   DADP + GDP → DATP + GMP  (cytosol)

17. Adenylosuccinate lyase, EC 4.3.2.2
   (S)-2-[5-Amino-1-(5-phospho-D-ribosyl)imidazole-4-carboxamido]succinate → 5-Amino-1-(5-Phospho-D-ribosyl)imidazole-4-carboxamide + Fumarate  (cytosol)
   Genes: LLMG_RS04040

18. YUMP synthetase
   Alpha-D-Ribose 5-phosphate + Uracil → H2O + Pseudouridine 5 phosphate  (cytosol)
   Genes: LLMG_RS02350 or truB [LLMG_RS07220] or llmg_2518 or LLMG_RS01970 or LLMG_RS07670 or LLMG_RS12010 or LLMG_RS06045

19. YUMP synthetase
   H2O + Pseudouridine 5 phosphate → Alpha-D-Ribose 5-phosphate + Uracil  (cytosol)

20. YUMP synthetase
   Alpha-D-Ribose 5-phosphate + Uracil → H2O + Pseudouridine 5 phosphate  (cytosol)

21. Phosphoribosylaminoimidazolesuccinocarboxamide synthase, EC 6.3.2.6
   5-amino-1-(5-phospho-D-ribosyl)imidazole-4-carboxylate + L-Aspartate + ATP → (S)-2-[5-Amino-1-(5-phospho-D-ribosyl)imidazole-4-carboxamido]succinate + ADP + H+ + Phosphate  (cytosol)

22. Phosphoribosylaminoimidazolesuccinocarboxamide synthase, EC 6.3.2.6
   (S)-2-[5-Amino-1-(5-phospho-D-ribosyl)imidazole-4-carboxamido]succinate + ADP + H+ + Phosphate → 5-amino-1-(5-phospho-D-ribosyl)imidazole-4-carboxylate + L-Aspartate + ATP  (cytosol)

Genes: LLMG_RS04040, LLMG_RS11055, LLMG_RS02375, LLMG_RS04970, LLMG_RS07130, LLMG_RS05125, LLMG_RS01210, LLMG_RS05075, LLMG_RS02350, truB, llmg_2518, LLMG_RS01970, LLMG_RS07670, LLMG_RS12010, LLMG_RS06045

Subsystem: Purine and Pyrimidine Biosynthesis